SRR9222338.asm1 (Gibbons-Lab/2021_microbiome_course_data): Glycine and Serine Metabolism
Organism: an organism or community that the file does not name
15 reactions and 27 genes.
The model file names no subsystems; reactions are grouped by the subsystem or pathway that their identifiers have in BiGG, VMH, KEGG or MetaCyc, so a group may be only a fragment of its pathway.

1. 4-hydroxy-L-threonine aldolase (4HTHRA)
   4-Hydroxy-L-threonine ⇌ Glycolaldehyde + Glycine  (cytosol)
   Genes: k79_94_29

2. Glycine hydroxymethyltransferase, reversible (GHMT2r), EC 2.1.2.1
   L-Serine + 5,6,7,8-Tetrahydrofolate ⇌ Glycine + H2O + 5,10-Methylenetetrahydrofolate  (cytosol)
   Genes: k79_1939_1 or k79_2109_20

3. Glycine C-acetyltransferase (GLYAT), EC 2.3.1.29, 2.3.1.37
   Acetyl-CoA + Glycine ⇌ L-2-Amino-3-oxobutanoate + CoA  (cytosol)
   Genes: k79_4335_15

4. (S)-alpha-hydroxyglutarate dehydrogenase (AHGDx), EC 1.1.1.272, 1.1.1.399
   (S)-2-Hydroxyglutarate + NAD+ ⇌ 2-Oxoglutarate + H+ + NADH  (cytosol)
   Genes: k79_2853_33

5. D-serine dehydrogenase (DSERDHr)
   NADP+ + D-Serine ⇌ 2-Aminomalonate semialdehyde + H+ + NADPH  (cytosol)
   Genes: k79_1242_51

6. L-serine dehydrogenase (LSERDHr), EC 1.1.1.276
   NADP+ + L-Serine ⇌ 2-Aminomalonate semialdehyde + H+ + NADPH  (cytosol)
   Genes: k79_1242_51

7. Glycerate kinase (GLYCK2), EC 2.7.1.165, 2.7.1.31
   ATP + (R)-Glycerate → D-Glycerate 2-phosphate + ADP + H+  (cytosol)
   Genes: k79_111_182 or k79_2712_1

8. Homoserine dehydrogenase  NADH   irreversible (HSDxi), EC 1.1.1.3
   L-Aspartate 4-semialdehyde + H+ + NADH → L-Homoserine + NAD+  (cytosol)
   Genes: k79_1548_2

9. Phosphoglycerate dehydrogenase (PGCD), EC 1.1.1.95
   3-Phospho-D-glycerate + NAD+ → 3-Phosphohydroxypyruvate + H+ + NADH  (cytosol)
   Genes: k79_111_99 or k79_829_6 or k79_965_2 or (k79_111_99 and k79_829_6) or (k79_4261_59 and k79_829_6)

10. Phosphoserine transaminase (PSERT), EC 2.6.1.52
   3-Phosphohydroxypyruvate + L-Glutamate → 2-Oxoglutarate + O-Phospho-L-serine  (cytosol)
   Genes: k79_1615_11 or k79_4261_58 or k79_965_1

11. Phosphoserine phosphatase (L-serine) (PSP_L), EC 3.1.3.3
   H2O + O-Phospho-L-serine → Phosphate + L-Serine  (cytosol)
   Genes: k79_4261_51 or (k79_4200_2 and k79_4261_51)

12. L-serine deaminase (SERD_L), EC 4.3.1.15, 4.3.1.17, 4.3.1.19
   L-Serine → Ammonium + Pyruvate  (cytosol)
   Genes: k79_111_18 or k79_125_7 or k79_3012_1 or k79_4261_31

13. Sarcosine oxidase (SARCOX), EC 1.5.3.1
   H2O + O2 + Sarcosine → Formaldehyde + Glycine + Hydrogen peroxide  (cytosol)
   Genes: k79_912_6

14. D-serine deaminase (SERD_D), EC 4.3.1.18
   D-Serine → Ammonium + Pyruvate  (cytosol)
   Genes: k79_111_18

15. L-threonine dehydrogenase (THRD), EC 1.1.1.103
   NAD+ + L-Threonine → L-2-Amino-3-oxobutanoate + H+ + NADH  (cytosol)
   Genes: k79_2994_2 or k79_3956_1 or k79_4324_74 or k79_581_2